NAD metabolism in Coprococcus comes ATCC 27758
Subsystem of AGORA 1.03 Coprococcus comes ATCC 27758, a genome-scale metabolic model of Coprococcus comes ATCC 27758. It holds 14 reactions and 10 genes.

reaction | equation | compartment | EC | gene rule | PMID
L-aspartate oxidase | L-aspartate(1-) + Water + O2 -> Hydrogen peroxide + Ammonium + Oxaloacetate | cytosol | 1.4.3.16, 1.4.3.2 | 470146.3.peg.2526 and 470146.3.peg.2527 | -
L-aspartate oxidase | L-aspartate(1-) + Fumarate -> proton + Iminoaspartate + Succinate | cytosol | 1.5.99 | - | -
quinolinate synthase | Dihydroxyacetone phosphate + Iminoaspartate -> 2 Water + hydrogenphosphate + quinolinate(2-) | cytosol | 2.5.1.72 | 470146.3.peg.2528 | -
Nicotinate-Nucleotide Diphosphorylase (Carboxylating) | 2 proton + 5-Phospho-alpha-D-ribose 1-diphosphate + quinolinate(2-) -> carbon dioxide + Nicotinate D-ribonucleotide + Diphosphate | cytosol | 2.4.2.19 | 470146.3.peg.2525 | -
Nicotinate-Nucleotide Adenylyltransferase | ATP + proton + Nicotinate D-ribonucleotide -> Deamino-NAD+ + Diphosphate | cytosol | 2.7.7.1, 2.7.7.18 | 470146.3.peg.931 | -
NAD synthase (nh3) | ATP + Deamino-NAD+ + Ammonium -> AMP + proton + Nicotinamide adenine dinucleotide + Diphosphate | cytosol | 6.3.1.5, 6.3.5.1 | 470146.3.peg.523 | -
NAD Synthase (Glutamine-Hydrolysing) | ATP + Deamino-NAD+ + L-glutamine + Water -> AMP + L-glutamate(1-) + proton + Nicotinamide adenine dinucleotide + Diphosphate | cytosol | 6.3.5.1 | 470146.3.peg.523 | -
Nicotinate-nucleotide dimethylbenzimidazole phosphoribosyltransferase | 5,6-Dimethylbenzimidazole + Nicotinate D-ribonucleotide -> N1-(5-Phospho-alpha-D-ribosyl)-5,6-dimethylbenzimidazole + proton + Nicotinate | cytosol | 2.4.2.21 | 470146.3.peg.1472 | -
NAPRTase | proton + Nicotinate + 5-Phospho-alpha-D-ribose 1-diphosphate -> Nicotinate D-ribonucleotide + Diphosphate | cytosol | 2.4.2.11 | 470146.3.peg.240 | -
L-aspartate oxidase | L-aspartate(1-) + O2 -> Hydrogen peroxide + proton + Iminoaspartate | cytosol | 1.4.3.16 | 470146.3.peg.2526 and 470146.3.peg.2527 | -
L-aspartate oxidase | L-aspartate(1-) + FMN -> Reduced FMN + proton + Iminoaspartate | cytosol | - | 470146.3.peg.2526 or 470146.3.peg.2527 | -
NAD Kinase | ATP + Nicotinamide adenine dinucleotide -> ADP + proton + Nicotinamide adenine dinucleotide phosphate | cytosol | 2.7.1.23 | 470146.3.peg.355 | -
NAD kinase (dTTP) | dTTP + Nicotinamide adenine dinucleotide -> dTDP + proton + Nicotinamide adenine dinucleotide phosphate | cytosol | 2.7.1.23 | 470146.3.peg.355 | -
nicotinamide-nucleotide adenylyltransferase | ATP + proton + NMN -> Nicotinamide adenine dinucleotide + Diphosphate | cytosol | 2.7.7.1, 2.7.7.18 | 470146.3.peg.1346 | -